Glyoxylate and dicarboxylate metabolism in Acidovorax avenae (strain ATCC 19860 / DSM 7227 / JCM 20985 / NCPPB 1011)
Subsystem of Path2Models BMID000000141860, a genome-scale metabolic model of Acidovorax avenae (strain ATCC 19860 / DSM 7227 / JCM 20985 / NCPPB 1011). It holds 31 reactions and 45 genes.
The model assigns no subsystems; reactions are grouped by the KEGG pathway of their KEGG reaction, so a group may be only a fragment of its pathway. Arrows are two-way because the pipeline did not curate directions.

1. isocitrate hydro-lyase (cis-aconitate-forming) (MNXR30609_i), EC 4.2.1.3
   H2O + cis-aconitate(3-) <=> isocitrate(3-)  (intracellular)
   Genes: ACAV_RS05675 or acnD or acnB
   KEGG R01900

2. isocitrate glyoxylate-lyase (succinate-forming) (MNXR31733_i), EC 4.1.3.1
   isocitrate(3-) <=> succinate(2-) + glyoxylate  (intracellular)
   Genes: aceA
   KEGG R00479

3. acetyl-CoA:glyoxylate C-acetyltransferase (thioester-hydrolysing, carboxymethyl-forming) (MNXR3388_i), EC 2.3.3.9, 4.1.3.2
   H2O + acetyl-CoA(4-) + glyoxylate <=> H(+) + CoA + (S)-malate  (intracellular)
   Genes: ACAV_RS02275
   KEGG R00472

4. (S)-malate:NAD+ oxidoreductase (MNXR3464_i), EC 1.1.1.299, 1.1.1.37, 1.1.1.38
   H(+) + NADH(2-) + oxaloacetate <=> NAD(+) + (S)-malate  (intracellular)
   Genes: ACAV_RS14560
   KEGG R00342

5. D-Glycerate:NAD+ 2-oxidoreductase (MNXR2769_i), EC 1.1.1.26, 1.1.1.29, 1.1.1.79, 1.1.1.81
   H(+) + NADH(2-) + 3-hydroxypyruvate <=> D-glycerate + NAD(+)  (intracellular)
   Genes: ACAV_RS05420 or ACAV_RS14685 or ACAV_RS21060
   KEGG R01388

6. D-Glycerate:NADP+ 2-oxidoreductase (MNXR3016_i), EC 1.1.1.79, 1.1.1.81, 1.1.1.92
   H(+) + 3-hydroxypyruvate + NADPH <=> D-glycerate + NADP(+)  (intracellular)
   Genes: ACAV_RS05420 or ACAV_RS14685 or ACAV_RS21060
   KEGG R01392

7. glycolate:NADP+ oxidoreductase (MNXR2760_i), EC 1.1.1.26, 1.1.1.79
   H(+) + NADPH + glyoxylate <=> glycolate + NADP(+)  (intracellular)
   Genes: ACAV_RS14685 or ACAV_RS21060 or glcE or glcF or ACAV_RS02995
   KEGG R00465

8. Glycolate:oxygen 2-oxidoreductase (MNXR2764_i), EC 1.1.3.-, 1.1.3.15
   hydrogen peroxide + glyoxylate <=> glycolate + dioxygen  (intracellular)
   Genes: glcE or glcF or ACAV_RS02995 or ACAV_RS14685 or ACAV_RS21060
   KEGG R00475

9. 2-Phosphoglycolate phosphohydrolase (MNXR4193_i), EC 3.1.3.18
   H2O + 2-phosphonatoglycolate(3-) <=> glycolate + phosphate  (intracellular)
   Genes: gph or ACAV_RS05810 or gph
   KEGG R01334

10. Glycolate:NAD+ oxidoreductase (MNXR2759_i), EC 1.1.1.26, 1.1.1.29, 1.1.1.79
   H(+) + NADH(2-) + glyoxylate <=> glycolate + NAD(+)  (intracellular)
   Genes: glcE or glcF or ACAV_RS02995 or ACAV_RS14685 or ACAV_RS21060
   KEGG R00717

11. glycolate:acceptor 2-oxidoreductase (MNXR56637_i), EC 1.1.99.14
   AH2 + glyoxylate <=> glycolate + an oxidized electron acceptor  (intracellular)
   Genes: glcE or glcF or ACAV_RS02995 or ACAV_RS14685 or ACAV_RS21060
   KEGG R00476

12. meso-tartrate:NAD+ oxidoreductase (MNXR7120_i), EC 1.1.1.93, 1.3.1.7
   H(+) + NADH(2-) + 2-hydroxy-3-oxosuccinate(2-) <=> (2R,3S)-tartrate + NAD(+)  (intracellular)
   Genes: ACAV_RS14645 or ACAV_RS15215
   KEGG R02544, R02545

13. R06180 (MNXR16467_i), EC 1.1.1.93
   H(+) + NADH(2-) + 2-hydroxy-3-oxosuccinate(2-) <=> NAD(+) + L-tartrate  (intracellular)
   Genes: ACAV_RS14645 or ACAV_RS15215
   KEGG R06180

14. glycine synthase (MNXR2758_i), EC 1.4.4.2, 1.8.1.4, 2.1.2.10
   glycine + (6S)-5,6,7,8-tetrahydrofolate + NAD(+) <=> NADH(2-) + CO(2) + NH4(+) + (6R)-5,10-methylenetetrahydrofolate  (intracellular)
   Genes: gcvH or gcvT
   KEGG R01221

15. 5,10-Methylenetetrahydrofolate:glycine hydroxymethyltransferase (MNXR2619_i), EC 2.1.2.1
   (6R)-5,10-methylenetetrahydrofolate + H2O + glycine <=> L-serine + (6S)-5,6,7,8-tetrahydrofolate  (intracellular)
   Genes: glyA or gcvT
   KEGG R00945

16. L-Serine:glyoxylate aminotransferase (MNXR5465_i), EC 2.6.1.45
   L-serine + glyoxylate <=> glycine + 3-hydroxypyruvate  (intracellular)
   Genes: glyA
   KEGG R00588

17. hydroxypyruvate aldose-ketose-isomerase (MNXR3014_i), EC 5.3.1.22
   3-hydroxypyruvate <=> 2-hydroxy-3-oxopropanoate  (intracellular)
   Genes: otnI
   KEGG R01394

18. 10-Formyltetrahydrofolate amidohydrolase (MNXR2317_i), EC 3.5.1.10
   H2O + 10-formyltetrahydrofolate(2-) <=> H(+) + formate + (6S)-5,6,7,8-tetrahydrofolate  (intracellular)
   Genes: purU
   KEGG R00944

19. N-Formyl-L-glutamate amidohydrolase (MNXR31971_i), EC 3.5.1.68
   formate + L-glutamate <=> N-formyl-L-glutamate(2-) + H2O  (intracellular)
   Genes: hutG
   KEGG R00525

20. N-Formyl-L-kynurenine amidohydrolase (MNXR2258_i), EC 3.5.1.9
   H(+) + L-kynurenine zwitterion + formate <=> N-formyl-L-kynurenine zwitterion + H2O  (intracellular)
   Genes: kynB
   KEGG R01959

21. Formamide amidohydrolase (MNXR2273_i), EC 3.5.1.49
   formamide + H2O <=> NH4(+) + formate  (intracellular)
   Genes: fmdA
   KEGG R00524

22. L-Glutamate:ammonia ligase (ADP-forming) (MNXR32767_i), EC 6.3.1.2
   H(+) + L-glutamine zwitterion + ADP + phosphate <=> NH4(+) + ATP + L-glutamate  (intracellular)
   Genes: glnA or ACAV_RS20100
   KEGG R00253

23. hydrogen-peroxide:hydrogen-peroxide oxidoreductase (MNXR1045_i), EC 1.11.1.21, 1.11.1.6
   2 H2O + dioxygen <=> 2 hydrogen peroxide  (intracellular)
   Genes: katB or ACAV_RS19305
   KEGG R00009

24. D-Ribulose 1,5-bisphosphate oxygenase (MNXR13127_i), EC 4.1.1.-, 4.1.1.39
   2 H(+) + 3-phospho-D-glycerate + 2-phosphonatoglycolate(3-) <=> D-ribulose 1,5-bisphosphate(4-) + dioxygen  (intracellular)
   Genes: ACAV_RS01880 or ACAV_RS15965
   KEGG R03140

25. (R)-3-Hydroxybutanoyl-CoA:NADP+ oxidoreductase (MNXR11014_i), EC 1.1.1.36
   H(+) + acetoacetyl-CoA(4-) + NADPH <=> (R)-3-hydroxybutanoyl-CoA(4-) + NADP(+)  (intracellular)
   Genes: phbB
   KEGG R01977

26. 4-hydroxy-2-oxoglutarate glyoxylate-lyase (pyruvate-forming) (MNXR1487_i), EC 4.1.1.3, 4.1.2.14, 4.1.3.16
   pyruvate + glyoxylate <=> 4-hydroxy-2-oxoglutarate(2-)  (intracellular)
   Genes: eda
   KEGG R00470

27. citrate hydro-lyase (cis-aconitate-forming) (MNXR443_i), EC 4.2.1.3, 4.2.1.4
   H2O + cis-aconitate(3-) <=> citrate  (intracellular)
   Genes: ACAV_RS05675 or acnD or acnB
   KEGG R01325

28. acetyl-CoA:oxaloacetate C-acetyltransferase (thioester-hydrolysing) (MNXR1298_i), EC 2.3.3.1, 2.3.3.3, 4.1.3.7
   H2O + acetyl-CoA(4-) + oxaloacetate <=> H(+) + CoA + citrate  (intracellular)
   Genes: ACAV_RS10365 or ACAV_RS14595 or ACAV_RS16820 or ACAV_RS23310 or ACAV_RS12375 or ACAV_RS14550
   KEGG R00351

29. Acetyl-CoA:acetyl-CoA C-acetyltransferase (MNXR341_i), EC 2.3.1.16, 2.3.1.9
   CoA + acetoacetyl-CoA(4-) <=> 2 acetyl-CoA(4-)  (intracellular)
   Genes: ACAV_RS00215 or ACAV_RS11690 or ACAV_RS13540 or ACAV_RS21135
   KEGG R00238

30. (R)-Methylmalonyl-CoA CoA-carbonylmutase (MNXR3604_i), EC 5.4.99.2
   succinyl-CoA(5-) <=> (R)-methylmalonyl-CoA(5-)  (intracellular)
   Genes: scpA
   KEGG R00833

31. Propanoyl-CoA:carbon-dioxide ligase (ADP-forming) (MNXR4384_i), EC 6.4.1.3
   H(+) + (S)-methylmalonyl-CoA(5-) + ADP + phosphate <=> ATP + bicarbonate + propionyl-CoA(4-)  (intracellular)
   Genes: ACAV_RS13385 or ACAV_RS13400
   KEGG R01859